One subsystem of blankName (saracardoso/Metabolic_Models), a genome-scale metabolic model of Homo sapiens: 53 reactions and 40 genes.

1. MAR04681, EC 4.1.1.28
   H+ + phenylalanine => CO2 + phenethylamine  (cytosol)
   Genes: DDC Closed in the default model.

2. MAR04682, EC 1.4.3.4, 1.4.3.21
   H2O + O2 + phenethylamine => H+ + H2O2 + NH3 + phenylacetaldehyde  (cytosol)
   Genes: AOC1 or MAOB or AOC3 or AOC2 or MAOA Closed in the default model.

3. MAR04683, EC 1.2.1.5, 1.2.1.39
   H2O + NAD+ + phenylacetaldehyde => 2 H+ + NADH + phenylacetate  (cytosol)
   Genes: ALDH3B1 or ALDH3A1 or ALDH3B2 or ALDH1A3
   Evidence: PMID 15230339 Closed in the default model.

4. MAR04686, EC 1.2.1.5
   2 H+ + NADPH + phenylacetate => H2O + NADP+ + phenylacetaldehyde  (cytosol)
   Genes: ALDH3B1 or ALDH3A1 or ALDH3B2 or ALDH1A3
   Evidence: PMID 17379813, 18621017 Closed in the default model.

5. Formation of Tyraminium
   H+ + NADPH + O2 + phenethylamine => H2O + NADP+ + tyramine  (cytosol)
   Evidence: PMID 23683503 Closed in the default model.

6. MAR08535, EC 2.8.2.1
   PAPS + tyramine => H+ + PAP + tyramine-O-sulfate  (cytosol)
   Genes: SULT1A1 or SULT1A2 or SULT1A4 or SULT1A3 Closed in the default model.

7. Formation of Dopamine
   H+ + NADPH + O2 + tyramine => dopamine + H2O + NADP+  (cytosol)
   Evidence: PMID 23683503 Closed in the default model.

8. MAR07689, EC 2.8.2.1
   dopamine + PAPS => dopamine-3-O-sulfate + H+ + PAP  (cytosol)
   Genes: SULT1A1 or SULT1A2 or SULT1A4 or SULT1A3

9. Dopamine 4-O-Sulfotransferase, EC 2.8.2.1
   dopamine + PAPS => H+ + PAP + Dopamine 4-O-Sulphate  (cytosol)
   Genes: SULT1A1 or SULT1A3
   Evidence: PMID 23683503

10. Dopamine 4-O-Glucuronidation, EC 2.4.1.17
   dopamine + UDP-glucuronate => H+ + UDP + Dopamine-4-O-Glucuronide  (cytosol)
   Genes: (CHPF and CHSY1) or CSGALNACT1 or CSGALNACT2 or CHSY3
   Evidence: PMID 19116261

11. Dopamine 3-O-Glucuronidation, EC 2.4.1.17
   dopamine + UDP-glucuronate => H+ + UDP + Dopamine-3-O-Glucuronide  (cytosol)
   Genes: (CHPF and CHSY1) or CSGALNACT1 or CSGALNACT2 or CHSY3
   Evidence: PMID 23683503

12. Tyrosinase: Dopamine Oxidation, EC 1.14.18.1
   2 dopamine + O2 => 2 dopamine-O-quinone + 2 H2O  (cytosol)
   Genes: TYR
   Evidence: PMID 10563835

13. Dopamine-O-Quinone Cysteine Addition
   cysteine + dopamine-O-quinone => 5-S-Cysteinyldopamine  (cytosol)
   Evidence: PMID 9952424 Closed in the default model.

14. MAR04702, EC 4.1.1.-
   homogentisate + NADPH + O2 => CO2 + gentisate aldehyde + H2O + NADP+  (cytosol)

15. MAR04703, EC 1.2.1.29
   gentisate aldehyde + H2O + NAD+ => 2,5-dihydroxybenzoate + 2 H+ + NADH  (cytosol)
   Genes: AOX1
   Evidence: PMID 11569919, 16143537

16. MAR04704, EC 1.2.3.1
   gentisate aldehyde + H2O + O2 => 2,5-dihydroxybenzoate + H+ + H2O2  (cytosol)
   Genes: AOX1
   Evidence: PMID 11569919, 16143537 Closed in the default model.

17. MAR07701, EC 1.11.1.-, 1.6.3.1
   H+ + NADPH + O2 => H2O2 + NADP+  (cytosol)
   Genes: DUOX1 or DUOX2 Closed in the default model.

18. MAR08094
   noradrenaline + PAPS => H+ + norepinephrine sulfate + PAP  (cytosol)
   Genes: SULT1A3

19. MAR08529, EC 1.4.3.6, 1.4.3.21, 1.4.3.22
   H2O + methylamine + O2 => formaldehyde + H+ + H2O2 + NH3  (cytosol)
   Genes: AOC1 or AOC3 or AOC2 Closed in the default model.

20. MAR03935, EC 4.4.1.22
   formaldehyde + GSH <=> hydroxymethylglutathione  (cytosol)
   Genes: HMGCL

21. MAR08530, EC 1.1.1.1
   formaldehyde + GSH + NAD+ => formylglutathione + H+ + NADH  (cytosol)
   Genes: ADHFE1 or ADH6 or ADH1A or ADH7 or ADH1B or ADH5 or ADH4 or ADH1C Closed in the default model.

22. MAR08534, EC 2.8.2.1
   PAPS + triiodothyronine => 3,5,3-triiodothyronine-4-sulfate + H+ + PAP  (cytosol)
   Genes: SULT1A1 or SULT1A2 or SULT1A4 or SULT1A3 Closed in the default model.

23. MAR08537, EC 1.14.16.2
   O2 + tetrahydrobiopterin + tyrosine => 4alpha-hydroxytetrahydrobiopterin + L-dopa  (cytosol)
   Genes: TH Closed in the default model.

24. MAR08542, EC 1.14.18.1
   2 L-dopa + O2 => 2 H2O + 2 L-dopaquinone  (cytosol)
   Genes: TYR

25. MAR08541, EC 1.14.18.1
   O2 + 2 tyrosine => 2 L-dopa  (cytosol)
   Genes: TYR Closed in the default model.

26. Methylamine Oxidase, EC 1.4.3.6
   H2O + methylamine + O2 => formaldehyde + H2O2 + NH4+  (cytosol)
   Genes: AOC1 or AOC3 or AOC2
   Evidence: PMID 11136547, 14715500, 9131641 Closed in the default model.

27. Acetylation of Tyrosine, EC 2.3.1.1
   acetyl-CoA + tyrosine => CoA + H+ + N-Acetyl-Tyrosine  (mitochondria)
   Evidence: PMID 7705801, 2507878, 11005799 Closed in the default model.

28. Alternative Route for Formation of Succinylacetone, from Fumarylacetoacetate
   fumarylacetoacetate + H+ + NADH => NAD+ + Succinyl-Acetoacetate  (cytosol)
   Evidence: PMID 270706, 8790725, 12052898, 16448836, 7246125, 8776026

29. Alternative Route for Formation of Succinylacetone, from Succinyl-Acetoacetate
   H+ + Succinyl-Acetoacetate => CO2 + Succinylacetone  (cytosol)
   Evidence: PMID 270706, 8790725, 12052898, 16448836, 7246125, 8776026

30. Alternative Route for Formation of Succinylacetone, from Maleylacetoacetate
   4-maleylacetoacetate + H+ + NADH => NAD+ + Succinyl-Acetoacetate  (cytosol)
   Evidence: PMID 270706, 8790725, 12052898, 16448836, 7246125, 8776026 Closed in the default model.

31. Formation of Vanilpyruvic Acid from Vanilalanine, EC 2.6.1.2
   3-O-methyldopa + AKG => glutamate + Vanilpyruvic Acid  (cytosol)
   Genes: GPT2 or GPT Closed in the default model.

32. Formation of Vanil-Lactate
   H+ + NADH + Vanilpyruvic Acid => NAD+ + Vanil-Lactate  (cytosol) Closed in the default model.

33. Acetylation of 3-Methoxy-Tyrosine
   acetyl-CoA + 3-O-methyldopa => CoA + H+ + N-Acetylvanilalanine  (mitochondria) Closed in the default model.

34. 3, 4-Dihydroxyphenylethanol:NADP+ Reductase, EC 1.1.1.2
   3,4-dihydroxyphenylacetaldehyde + H+ + NADPH => NADP+ + 3,4-Dihydroxyphenylethanol  (cytosol)
   Genes: AKR1A1
   Evidence: PMID 10797558

35. Gamma-Glutamyltransferase, EC 2.3.2.2
   H2O + 5-S-glutathionyl-L-dopa <=> glutamate + 5-S-Cysteinylglycine Dopa  (extracellular)
   Genes: GGT5
   Evidence: PMID 9195564

36. Cysteinylglycine Dipeptidase
   H2O + 5-S-Cysteinylglycine Dopa => glycine + 5-S-cysteinyldopa  (extracellular)
   Evidence: PMID 9195564 Closed in the default model.

37. MAR04685, EC 1.2.1.5, 1.2.1.39
   H2O + NAD+ + phenylacetaldehyde => 2 H+ + NADH + phenylacetate  (mitochondria)
   Genes: ALDH3B1 or ALDH3A1 or ALDH3B2 or ALDH1A3
   Evidence: PMID 15230339 Closed in the default model.

38. MAR04687, EC 1.2.1.5
   2 H+ + NADPH + phenylacetate => H2O + NADP+ + phenylacetaldehyde  (mitochondria)
   Genes: ALDH3B1 or ALDH3A1 or ALDH3B2 or ALDH1A3
   Evidence: PMID 17379813, 18621017 Closed in the default model.

39. MAR06988, EC 1.11.1.8
   2 H+ + H2O2 + 2 iodide => 2 H2O + iodine  (cytosol)
   Genes: TPO

40. MAR08543, EC 1.11.1.8
   3-iodo-L-tyrosine + iodine => 3,5-diiodo-L-tyrosine + H+ + iodide  (cytosol)
   Genes: TPO

41. MAR08544, EC 1.11.1.8
   iodine + tyrosine => 3-iodo-L-tyrosine + H+ + iodide  (cytosol)
   Genes: TPO

42. MAR08533, EC 1.14.18.1
   2 2-carboxy-2,3-dihydro-5,6-dihydroxyindole + O2 => 2 H2O + 2 L-dopachrome  (cytosol)
   Genes: TYR Closed in the default model.

43. MAR09733
   H+ + L-dopachrome => CO2 + 5,6-dihydroxyindole  (cytosol) Closed in the default model.

44. MAR09734, EC 1.14.18.1
   O2 + 2 5,6-dihydroxyindole => 2 H2O + 2 indole-5,6-quinone  (cytosol)
   Genes: TYR Closed in the default model.

45. MAR08540
   5,6-dihydroxyindole-2-carboxylate + O2 + indole-5,6-quinone => H2O + eumelanin  (cytosol) Closed in the default model.

46. RE3198C
   H+ + L-dopachrome + NADH => 2-carboxy-2,3-dihydro-5,6-dihydroxyindole + NAD+  (cytosol)
   Evidence: PMID 11744399 Closed in the default model.

47. L-Dopachrome Decarboxylation
   H+ + L-dopachrome => CO2 + dopaminochrome  (cytosol)
   Evidence: PMID 23683503 Closed in the default model.

48. 2, 3-Dihydro-1H-Indole-5, 6-Dione Tautomerization
   2,3-Dihydro-1H-Indole-5,6-Dione <=> dopaminochrome  (cytosol)

49. Tyrosinase: 5, 6-Dihydroxyindole Oxygen Oxidoreductase, EC 1.14.18.1
   2 dopaminochrome + O2 => 2 H2O + 2 indole-5,6-quinone  (cytosol)
   Genes: TYR
   Evidence: PMID 24548101 Closed in the default model.

50. Leukoaminochrome Autoxidation
   leukoaminochrome + O2 => H2O2 + 2,3-Dihydro-1H-Indole-5,6-Dione  (cytosol)
   Evidence: PMID 22966478

51. Dt-Diaphorase: NADP Quinone Oxireductase
   H+ + NADPH + 2,3-Dihydro-1H-Indole-5,6-Dione => leukoaminochrome + NADP+  (cytosol)
   Genes: NQO1
   Evidence: PMID 22966478

52. Dt-Diaphorase: NAD Quinone Oxireductase
   H+ + NADH + 2,3-Dihydro-1H-Indole-5,6-Dione => leukoaminochrome + NAD+  (cytosol)
   Genes: NQO1
   Evidence: PMID 22966478

53. 2, 3-Dihydro-1H-Indole-5, 6-Dione Glutathione Conjugation, EC 2.5.1.18
   GSH + 2,3-Dihydro-1H-Indole-5,6-Dione => 4-S-Glutathionyl-5,6-Dihydroxyindoline  (cytosol)
   Genes: GSTM2
   Evidence: PMID 24548101 Closed in the default model.

Subsystem: Tyrosine metabolism